Lysine degradation in Lactobacillus delbrueckii subsp. bulgaricus (strain 2038)
Subsystem of Path2Models BMID000000142333, a genome-scale metabolic model of Lactobacillus delbrueckii subsp. bulgaricus (strain 2038). It holds 1 reaction and 1 gene.
The model assigns no subsystems; reactions are grouped by the KEGG pathway of their KEGG reaction, so a group may be only a fragment of its pathway. Arrows are two-way because the pipeline did not curate directions.

1. Acetyl-CoA:acetyl-CoA C-acetyltransferase (MNXR341_i), EC 2.3.1.16, 2.3.1.9
   CoA + acetoacetyl-CoA(4-) <=> 2 acetyl-CoA(4-)  (intracellular)
   Genes: LBU_0748